Glyoxylate and dicarboxylate metabolism in Enterococcus faecium 504
Subsystem of AGORA2 Enterococcus faecium 504, a genome-scale metabolic model of Enterococcus faecium 504, version 2.01. It holds 4 reactions and 5 genes.

1. Glycoaldehyde:CO2 ligase, EC 4.1.1.40
   CO2 + glycolaldehyde → H+ + 3-hydroxypyruvate  (cytosol)
   Genes: HMPREF1347_RS16210 or WP_002296337.1
   MetaNetX MNXR3013

2. Phosphoglycolate Phosphatase, EC 3.1.3.18
   2-phosphonatoglycolate(3-) + H2O → glycolate + phosphate  (cytosol)
   Genes: WP_002319125.1
   MetaNetX MNXR4193

3. tartronate semialdehyde reductase irreversible
   2-Hydroxy-3-oxopropanoate + H+ + NADH → D-glycerate + NAD+  (cytosol)
   Genes: (E6A31_RS04250 or HMPREF1347_RS08050) or (HMPREF1347_RS08050 or E6A31_RS04250)

4. tartronate semialdehyde reductase, NADP, EC 1.1.1.60
   2-Hydroxy-3-oxopropanoate + H+ + NADPH ⇌ D-glycerate + NADP+  (cytosol)
   Genes: (E6A31_RS04250 or HMPREF1347_RS08050) or (E6A31_RS04250 or HMPREF1347_RS08050)
   MetaNetX MNXR6034